Inositol phosphate metabolism in Xanthomonas axonopodis
Subsystem of Xanthomonas_axonopodis_pv__manihotis_str__CIO151_SEED_model (davidoctaviobotero/Xpm_metabolic_model), a genome-scale metabolic model of Xanthomonas axonopodis. It holds 6 reactions and 6 genes.
The model file names no subsystems; reactions are grouped by the subsystem or pathway that their identifiers have in BiGG, VMH, KEGG or MetaCyc, so a group may be only a fragment of its pathway.

1. 1D myo Inositol 1 phosphate phosphohydrolase (rxn00881_c0), EC 3.1.3.25
   H2O + Inositol 1-phosphate => Phosphate + L-Inositol  (cytosol_0)
   Genes: fig|1185660.4.peg.2036

2. 1-phosphatidyl-1D-myo-inositol-3,4-bisphosphate 4-phosphohydrolase (rxn07230_c0), EC 3.1.3.66
   H2O + 1-Phosphatidyl-1D-myo-inositol 3,4-bisphosphate <=> Phosphate + H+ + 1-Phosphatidyl-1D-myo-inositol 3-phosphate  (cytosol_0)
   Genes: fig|1185660.4.peg.2793 or fig|1185660.4.peg.2792

3. D-myo-Inositol-3,4-bisphosphate 4-phosphohydrolase (rxn03035_c0), EC 3.1.3.66
   H2O + Inositol 3,4-bisphosphate <=> Phosphate + 2 H+ + Inositol 3-phosphate  (cytosol_0)
   Genes: fig|1185660.4.peg.2792 or fig|1185660.4.peg.2793

4. myo inositol hexakisphosphate 4 phosphohydrolase (rxn02418_c0), EC 3.1.3.26, 3.1.3.62
   H2O + Phytate <=> Phosphate + H+ + Inositol 1,2,3,5,6-pentakisphosphate  (cytosol_0)
   Genes: fig|1185660.4.peg.455 or fig|1185660.4.peg.1624

5. 1D myo Inositol 4 phosphate phosphohydrolase (rxn00882_c0), EC 3.1.3.25
   H2O + Inositol 4-phosphate => Phosphate + L-Inositol  (cytosol_0)
   Genes: fig|1185660.4.peg.2036

6. ATP:1D-myo-inositol-1,4,5-trisphosphate 3-phosphotransferase (rxn02460_c0), EC 2.7.1.127
   ATP + Ins(1,4,5)P3 <=> ADP + Inositol 1,3,4,5-tetrakisphosphate  (cytosol_0)
   Genes: fig|1185660.4.peg.2318